Model Exported from COBRA Toolbox (ashi198/GSMM_internship): NAD metabolism
Organism: an organism or community that the file does not name
17 reactions and 22 genes.

1. L-aspartate oxidase, EC 1.4.3.16, 1.4.3.2
   L-aspartate + H2O + O2 -> Hydrogen peroxide + Ammonium + Oxaloacetate  (cytoplasm)
   Genes: 1A01.fsa_assembly.RAST.CDS.1261

2. L-aspartate oxidase, EC 1.5.99
   L-aspartate + Fumarate -> H+ + Iminoaspartate + Succinate  (cytoplasm)

3. quinolinate synthase, EC 2.5.1.72
   Dihydroxyacetone phosphate + Iminoaspartate -> 2 H2O + phosphate + quinolinate(2-)  (cytoplasm)
   Genes: 1A01.fsa_assembly.RAST.CDS.1941

4. Nicotinate-Nucleotide Diphosphorylase (Carboxylating), EC 2.4.2.19
   2 H+ + 5-Phospho-alpha-D-ribose 1-diphosphate + quinolinate(2-) -> CO2 + Nicotinate D-ribonucleotide + Diphosphate  (cytoplasm)
   Genes: 1A01.fsa_assembly.RAST.CDS.1323

5. Nicotinate-Nucleotide Adenylyltransferase, EC 2.7.7.1, 2.7.7.18
   ATP + H+ + Nicotinate D-ribonucleotide -> Deamino-NAD+ + Diphosphate  (cytoplasm)
   Genes: 1A01.fsa_assembly.RAST.CDS.2906

6. NAD synthase (nh3), EC 6.3.1.5, 6.3.5.1
   ATP + Deamino-NAD+ + Ammonium -> AMP + H+ + NAD+ + Diphosphate  (cytoplasm)
   Genes: 1A01.fsa_assembly.RAST.CDS.2907

7. Nicotinate-nucleotide dimethylbenzimidazole phosphoribosyltransferase, EC 2.4.2.21
   5,6-Dimethylbenzimidazole + Nicotinate D-ribonucleotide -> N1-(5-Phospho-alpha-D-ribosyl)-5,6-dimethylbenzimidazole + H+ + Nicotinate  (cytoplasm)
   Genes: 1A01.fsa_assembly.RAST.CDS.456

8. nucleotide phosphatase, EC 2.4.2.1
   H+ + Nicotinate + alpha-D-Ribose 1-phosphate <-> Nicotinate D-ribonucleoside + phosphate  (cytoplasm)
   Genes: 1A01.fsa_assembly.RAST.CDS.1409 or 1A01.fsa_assembly.RAST.CDS.3001

9. Nicotinate D-Ribonucleotide Phosphohydrolase, EC 3.1.3.-, 3.1.3.5
   H2O + Nicotinate D-ribonucleotide -> Nicotinate D-ribonucleoside + phosphate  (cytoplasm)
   Genes: 1A01.fsa_assembly.RAST.CDS.4148 or 1A01.fsa_assembly.RAST.CDS.4431 or 1A01.fsa_assembly.RAST.CDS.3567 or 1A01.fsa_assembly.RAST.CDS.4465 or 1A01.fsa_assembly.RAST.CDS.1283 or 1A01.fsa_assembly.RAST.CDS.4040 or 1A01.fsa_assembly.RAST.CDS.5058

10. Nicotinamide-D-Ribonucleotide Amidohydrolase
   H2O + NMN <-> Ammonium + Nicotinate D-ribonucleotide  (cytoplasm)
   Genes: 1A01.fsa_assembly.RAST.CDS.1288

11. L-aspartate oxidase, EC 1.4.3.16
   L-aspartate + O2 -> Hydrogen peroxide + H+ + Iminoaspartate  (cytoplasm)
   Genes: 1A01.fsa_assembly.RAST.CDS.1261

12. NAD diphosphatase, EC 3.6.1.22, 3.6.1.9
   H2O + NAD+ -> AMP + 2 H+ + NMN  (cytoplasm)
   Genes: 1A01.fsa_assembly.RAST.CDS.2286

13. nicotinamide-nucleotide adenylyltransferase, EC 2.7.7.1, 2.7.7.18
   ATP + H+ + NMN -> NAD+ + Diphosphate  (cytoplasm)
   Genes: 1A01.fsa_assembly.RAST.CDS.2906

14. NAD Kinase, EC 2.7.1.23
   ATP + NAD+ -> ADP + H+ + NADP+  (cytoplasm)
   Genes: 1A01.fsa_assembly.RAST.CDS.4129

15. NAD kinase (dTTP), EC 2.7.1.23
   dTTP + NAD+ -> dTDP + H+ + NADP+  (cytoplasm)
   Genes: 1A01.fsa_assembly.RAST.CDS.4129

16. Purine-Nucleoside Phosphorylase, EC 2.4.2, 2.4.2.1
   phosphate + N-Ribosylnicotinamide <-> H+ + Nicotinamide + alpha-D-Ribose 1-phosphate  (cytoplasm)
   Genes: 1A01.fsa_assembly.RAST.CDS.1409 or 1A01.fsa_assembly.RAST.CDS.3001 or 1A01.fsa_assembly.RAST.CDS.393

17. NAD(P) transhydrogenase (B-specific)
   NAD+ + NADPH <-> NADH + NADP+  (cytoplasm)
   Genes: 1A01.fsa_assembly.RAST.CDS.3488 or 1A01.fsa_assembly.RAST.CDS.4519 or 1A01.fsa_assembly.RAST.CDS.4520 or 1A01.fsa_assembly.RAST.CDS.4520

Genes: 1A01.fsa_assembly.RAST.CDS.1261, 1A01.fsa_assembly.RAST.CDS.2286, 1A01.fsa_assembly.RAST.CDS.4129, 1A01.fsa_assembly.RAST.CDS.2907, 1A01.fsa_assembly.RAST.CDS.2906, 1A01.fsa_assembly.RAST.CDS.456, 1A01.fsa_assembly.RAST.CDS.1323, 1A01.fsa_assembly.RAST.CDS.1409, 1A01.fsa_assembly.RAST.CDS.3001, 1A01.fsa_assembly.RAST.CDS.4148, 1A01.fsa_assembly.RAST.CDS.4431, 1A01.fsa_assembly.RAST.CDS.3567, 1A01.fsa_assembly.RAST.CDS.4465, 1A01.fsa_assembly.RAST.CDS.1283, 1A01.fsa_assembly.RAST.CDS.4040, 1A01.fsa_assembly.RAST.CDS.5058, 1A01.fsa_assembly.RAST.CDS.393, 1A01.fsa_assembly.RAST.CDS.1941, 1A01.fsa_assembly.RAST.CDS.3488, 1A01.fsa_assembly.RAST.CDS.4519, 1A01.fsa_assembly.RAST.CDS.4520, 1A01.fsa_assembly.RAST.CDS.1288